Methionine and cysteine metabolism in Streptococcus pneumoniae 7286 06
Subsystem of AGORA2 Streptococcus pneumoniae 7286 06, a genome-scale metabolic model of Streptococcus pneumoniae 7286 06, version 2.01. It holds 20 reactions and 21 genes.

reaction | equation | compartment | EC | gene rule | PMID
Methyltransferase | 5 Methyltetrahydropteroyltri L glutamate + S-Adenosyl-L-homocysteine + H+ <-> S-Adenosyl-L-methionine + Tetrahydropteroyltri L glutamate | cytosol | 2.1.1.- | SPAR128_RS08165 | -
S-adenosylhomocysteine nucleosidase reversible | S-Adenosyl-L-homocysteine + H2O <-> Adenine + S-Ribosyl-L-homocysteine | cytosol | 3.2.2.9 | SPAR128_RS09050 and SPAR128_RS09050 | -
S-ribosylhomocysteine cleavage enzyme | S-Ribosyl-L-homocysteine -> 4,5-dihydroxy-2,3-pentanedione + L-homocysteine | cytosol | 4.4.1.21 | SPAR128_RS04780 | -
O-Acetyl-L-homoserine acetate-lyase | O-Acetyl-L-homoserine + Reduced thioredoxin + thiosulfate(2-) <-> Acetate + H+ + L-homocysteine + Sulfite + Oxidized thioredoxin | cytosol | 2.5.1.49 | SPAR128_RS14185 | -
cysteine synthase (Thiosulfate) | O-Acetyl-L-serine + Reduced thioredoxin + thiosulfate(2-) <-> Acetate + L-cysteine + H+ + Sulfite + Oxidized thioredoxin | cytosol | 2.5.1.47 | SPAR128_RS13520 | -
Cysteine Desulfhydrase | L-cysteine + H2O -> Hydrogen sulfide + Ammonium + Pyruvate | cytosol | 4.4.1.1 | SPAR128_RS07785 | -
O-acetylhomoserine (thiol)-lyase | O-Acetyl-L-homoserine + Hydrogen sulfide -> Acetate + H+ + L-homocysteine | cytosol | 2.5.1.49 | 760869.3.654.peg or 760869.3.655.peg | -
Cystathionine Beta-Synthase | L-homocysteine + L-serine -> L-cystathionine + H2O | cytosol | 4.2.1.22 | 760869.3.2121_5.peg | -
cystathionine b-lyase | L-cystathionine + H2O -> L-homocysteine + Ammonium + Pyruvate | cytosol | 4.4.1.8 | 760869.3.969_18.peg | -
5 methyltetrahydropteroyltriglutamate homocysteine S methyltransferase | 5 Methyltetrahydropteroyltri L glutamate + L-homocysteine -> L-methionine + Tetrahydropteroyltri L glutamate | cytosol | 2.1.1.14 | 760869.3.1054_18.peg | -
Methionine Adenosyltransferase | ATP + H2O + L-methionine -> S-Adenosyl-L-methionine + phosphate + Diphosphate | cytosol | 2.5.1.6 | SPAR128_RS07405 | -
L-methionine-S-oxide reductase, reversible | L-Methionine Sulfoxide + Reduced thioredoxin <-> H2O + L-methionine + Oxidized thioredoxin | cytosol | 1.8.4.13, 1.8.4.14 | SPAR128_RS06750 or SPAR128_RS07850 | -
O-succinylhomoserine lyase reversible | L-cysteine + O-Succinyl-L-homoserine <-> L-cystathionine + H+ + Succinate | cytosol | 4.2.99.9 | SPAR128_RS09845 | -
cysteine synthase | O-Acetyl-L-serine + Hydrogen sulfide -> Acetate + L-cysteine + H+ | cytosol | 2.5.1.47 | 760869.3.2121_5.peg | -
O-Acetyl-L-homoserine succinate-lyase (adding cysteine) | O-Acetyl-L-homoserine + L-cysteine -> Acetate + L-cystathionine + H+ | cytosol | 2.5.1.48 | 760869.3.1403.peg | -
O-succinylhomoserine lyase (H2S), irreversible | Hydrogen sulfide + O-Succinyl-L-homoserine -> H+ + L-homocysteine + Succinate | cytosol | 4.2.99.9 | SPAR128_RS14185 | -
homoserine O-succinyltransferase | L-homoserine + Succinyl-CoA -> CoA + O-Succinyl-L-homoserine | cytosol | 2.3.1.46 | 760869.3.1457.peg | -
O-succinylhomoserine lyase (elimination) | H2O + O-Succinyl-L-homoserine -> 2-Oxobutanoate + H+ + Ammonium + Succinate | cytosol | - | SPAR128_RS09845 | -
Serine acetyltransferase (EC 2.3.1.30) | Acetyl-CoA + L-serine -> O-Acetyl-L-serine + CoA | cytosol | 2.3.1.30 | 760869.3.1051_1.peg or 760869.3.1999_3.peg | -
L-Serine Ammonia-Lyase Ec:4.3.1.17 | L-serine -> Ammonium + Pyruvate | cytosol | 4.3.1.17 | SPAR128_RS03690 and SPAR128_RS03685 | -

Genes: SPAR128_RS08165, SPAR128_RS09050, 760869.3.654.peg, 760869.3.655.peg, SPAR128_RS14185, SPAR128_RS07785, 760869.3.2121_5.peg, SPAR128_RS13520, 760869.3.969_18.peg, 760869.3.1457.peg, SPAR128_RS07405, 760869.3.1403.peg, SPAR128_RS06750, SPAR128_RS07850, 760869.3.1054_18.peg, SPAR128_RS04780, 760869.3.1051_1.peg, 760869.3.1999_3.peg, SPAR128_RS09845, SPAR128_RS03690, SPAR128_RS03685